Histidine metabolism in Bacillus anthracis str. Sterne
Subsystem of KBase model GCF_000008165.1, a genome-scale metabolic model of Bacillus anthracis str. Sterne. It holds 16 reactions and 18 genes.
The model file names no subsystems; reactions are grouped by the subsystem or pathway that their identifiers have in BiGG, VMH, KEGG or MetaCyc, so a group may be only a fragment of its pathway.

reaction | equation | compartment | EC | gene rule | PMID
5-Amino-2-oxopentanoate:2-oxoglutarate aminotransferase | 2-Oxoglutarate + L-histidinol-phosphate <=> L-Glutamate + imidazole acetol-phosphate | cytosol | 2.6.1.9 | BAS2746 and BAS1428 | -
N-Formyl-L-glutamate amidohydrolase | H2O + N-Formyl-L-glutamate <=> L-Glutamate + Formate | cytosol | 3.5.1.68 | BAS1730 | -
N-Formimino-L-glutamate formiminohydrolase | L-Glutamate + Formamide => H2O + N-Formimino-L-glutamate | cytosol | 3.5.3.8 | BAS3439 | -
1-(5-phospho-D-ribosyl)-ATP:diphosphate phospho-alpha-D-ribosyl-transferase | ATP + PRPP => PPi + H+ + Phosphoribosyl-ATP | cytosol | 2.4.2.17 | BAS1316 or BAS1315 | -
Phosphoribosyl-ATP pyrophosphohydrolase | H2O + Phosphoribosyl-ATP => PPi + 2 H+ + Phosphoribosyl-AMP | cytosol | 3.6.1.31 | BAS1323 and BAS1322 | -
1-(5-phospho-D-ribosyl)-AMP 1,6-hydrolase | H2O + Phosphoribosyl-AMP <=> phosphoribosylformiminoaicar-phosphate | cytosol | 3.5.4.19 | BAS1323 and BAS1322 | -
N-(5'-Phospho-D-ribosylformimino)-5-amino-1- (5''-phospho-D-ribosyl)-4-imidazolecarboxamide ketol-isomerase | H+ + phosphoribosylformiminoaicar-phosphate <=> phosphoribulosylformimino-AICAR-phosphate | cytosol | 5.3.1.16 | BAS1320 | -
Imidazole-glycerol-3-phosphate synthase | L-Glutamine + phosphoribulosylformimino-AICAR-phosphate => L-Glutamate + 2 H+ + D-erythro-imidazol-glycerol-phosphate + AICAR | cytosol | 2.4.2.-, 4.1.3.-, 4.3.2.10 | BAS1321 and BAS1319 | -
D-erythro-1-(Imidazol-4-yl)glycerol 3-phosphate hydro-lyase | D-erythro-imidazol-glycerol-phosphate => H2O + imidazole acetol-phosphate | cytosol | 4.2.1.19 | BAS1318 | -
4-imidazolone-5-propanoate amidohydrolase | H2O + H+ + 4-Imidazolone-5-propanoate => N-Formimino-L-glutamate | cytosol | 3.5.2.7 | BAS3440 | -
Imidazole acetaldehyde:NAD+ oxidoreductase | H2O + NAD + Imidazole acetaldehyde => NADH + 2 H+ + 4-Imidazoleacetate | cytosol | 1.2.1.3 | BAS1198 and BAS3348 | -
4,5-Dihydro-4-oxo-5-imidazolepropanoate hydro-lyase | H+ + 4-Imidazolone-5-propanoate <=> H2O + Urocanate | cytosol | 4.2.1.49 | BAS3441 | -
L-Histidinol-phosphate phosphohydrolase | H2O + L-histidinol-phosphate => Phosphate + L-Histidinol | cytosol | 3.1.3.15 | - | -
L-Histidinol:NAD+ oxidoreductase | NAD + L-Histidinol <=> NADH + H+ + L-Histidinal | cytosol | 1.1.1.23 | BAS1317 | -
L-Histidinal:NAD+ oxidoreductase | H2O + NAD + L-Histidinal => NADH + 2 H+ + L-Histidine | cytosol | 1.1.1.23 | BAS1317 | -
L-histidine ammonia-lyase (urocanate-forming) | L-Histidine => NH3 + Urocanate | cytosol | 4.3.1.3 | BAS3442 | -